Pathway: Carbon fixation in photosynthetic organisms - Dehalococcoides mccartyi 195
KEGG pathway det00710
Organism: Dehalococcoides mccartyi 195 (Prokaryotes > Bacteria > Chloroflexota > Dehalococcoides)
Derived from the reference map by orthology, which does not show that the pathway is active here.
Class: Metabolism > Energy metabolism

Reductive pentose phosphate cycle (Calvin cycle) (module M00165, partly present):
1) CO2 + D-Ribulose 1,5-bisphosphate => 3-Phospho-D-glycerate. Reaction R00024. No gene is listed for this step.
2) 3-Phospho-D-glycerate => 3-Phospho-D-glyceroyl phosphate. ATP + 3-Phospho-D-glycerate <=> ADP + 3-Phospho-D-glyceroyl phosphate (R01512, EC 2.7.2.3). Catalysed by phosphoglycerate kinase: pgk (DET0744).
3) 3-Phospho-D-glyceroyl phosphate => D-Glyceraldehyde 3-phosphate. D-Glyceraldehyde 3-phosphate + Orthophosphate + NAD+ <=> 3-Phospho-D-glyceroyl phosphate + NADH + H+ (R01061, EC 1.2.1.12). Catalysed by glyceraldehyde 3-phosphate dehydrogenase (phosphorylating): gap (DET0590).
4) D-Glyceraldehyde 3-phosphate <=> Glycerone phosphate (R01015, EC 5.3.1.1). Catalysed by triosephosphate isomerase (TIM): tpiA (DET0742).
5) D-Glyceraldehyde 3-phosphate + Glycerone phosphate => D-Fructose 1,6-bisphosphate. Reaction R01068. No gene is listed for this step.
6) D-Fructose 1,6-bisphosphate => D-Fructose 6-phosphate. Reaction R00762. No gene is listed for this step.
7) D-Fructose 6-phosphate + D-Glyceraldehyde 3-phosphate <=> D-Erythrose 4-phosphate + D-Xylulose 5-phosphate (R01067, EC 2.2.1.1). Catalysed by transketolase: tkt-1 (DET0644), tkt-2 (DET0678).
8) D-Erythrose 4-phosphate + Glycerone phosphate => Sedoheptulose 1,7-bisphosphate. Reaction R01829. No gene is listed for this step.
9) From the product of step 7: D-Erythrose 4-phosphate + D-Fructose 6-phosphate => Sedoheptulose 7-phosphate + D-Glyceraldehyde 3-phosphate. Sedoheptulose 7-phosphate + D-Glyceraldehyde 3-phosphate <=> D-Erythrose 4-phosphate + D-Fructose 6-phosphate (R08575, EC 2.2.1.2). Catalysed by transaldolase: DET1409.
10) From the product of step 8: Sedoheptulose 1,7-bisphosphate => Sedoheptulose 7-phosphate. Reaction R01845. No gene is listed for this step.
11) Sedoheptulose 7-phosphate + D-Glyceraldehyde 3-phosphate <=> D-Ribose 5-phosphate + D-Xylulose 5-phosphate (R01641, EC 2.2.1.1). Catalysed by transketolase: tkt-1, tkt-2.
12) D-Ribose 5-phosphate <=> D-Ribulose 5-phosphate (R01056, EC 5.3.1.6). Catalysed by ribose 5-phosphate isomerase B: DET0643, DET0677.
13) From the product of step 11: D-Xylulose 5-phosphate => D-Ribulose 5-phosphate. D-Ribulose 5-phosphate <=> D-Xylulose 5-phosphate (R01529, EC 5.1.3.1). Catalysed by ribulose-phosphate 3-epimerase: DET0642, DET0676.
14) D-Ribulose 5-phosphate => D-Ribulose 1,5-bisphosphate. Reaction R01523. No gene is listed for this step.

Further reactions:
  Oxaloacetate => (S)-Malate. (S)-Malate + NAD+ <=> Oxaloacetate + NADH + H+ (R00342, EC 1.1.1.37). Catalysed by malate dehydrogenase: mdh (DET0451).

Compounds on the reference map, across all species:
H2O; CO2; Pyruvate; Oxaloacetate; L-Alanine; L-Aspartate; Phosphoenolpyruvate; D-Fructose 6-phosphate; Glycerone phosphate; D-Ribose 5-phosphate; D-Glyceraldehyde 3-phosphate; (S)-Malate; 3-Phospho-D-glycerate; D-Ribulose 5-phosphate; D-Xylulose 5-phosphate; 3-Phospho-D-glyceroyl phosphate; D-Erythrose 4-phosphate; D-Fructose 1,6-bisphosphate; Sedoheptulose 1,7-bisphosphate; D-Ribulose 1,5-bisphosphate; Sedoheptulose 7-phosphate

Related pathways:
  Glycolysis / Gluconeogenesis; Phenylalanine, tyrosine and tryptophan biosynthesis; Glyoxylate and dicarboxylate metabolism; Other carbon fixation pathways
